Cardiolipin Biosynthesis CL(i-12:0/a-13:0/a-17:0/i-20:0)[rac] (SMP0356786)

Organism: Homo sapiens
Category: Metabolite Pathway / Metabolic

Description
Cardiolipin (CL) is an important component of the inner mitochondrial membrane where it constitutes about 20% of the total lipid composition. It is essential for the optimal function of numerous enzymes that are involved in mitochondrial energy metabolism (Wikipedia). Cardiolipin biosynthesis occurs mainly in the mitochondria, but there also exists an alternative synthesis route for CDP-diacylglycerol that takes place in the endoplasmic reticulum. This second route may supplement this pathway. All membrane-localized enzymes are coloured dark green in the image. First, dihydroxyacetone phosphate (or glycerone phosphate) from glycolysis is used by the cytosolic enzyme glycerol-3-phosphate dehydrogenase [NAD(+)] to synthesize sn-glycerol 3-phosphate. Second, the mitochondrial outer membrane enzyme glycerol-3-phosphate acyltransferase esterifies an acyl-group to the sn-1 position of sn-glycerol 3-phosphate to form 1-acyl-sn-glycerol 3-phosphate (lysophosphatidic acid or LPA). Third, the enzyme 1-acyl-sn-glycerol-3-phosphate acyltransferase converts LPA into phosphatidic acid (PA or 1,2-diacyl-sn-glycerol 3-phosphate) by esterifying an acyl-group to the sn-2 position of the glycerol backbone. PA is then transferred to the inner mitochondrial membrane to continue cardiolipin synthesis. Fourth, magnesium-dependent phosphatidate cytidylyltransferase catalyzes the conversion of PA into CDP-diacylglycerol. Fifth, CDP-diacylglycerol--glycerol-3-phosphate 3-phosphatidyltransferase synthesizes phosphatidylglycerophosphate (PGP). Sixth, phosphatidylglycerophosphatase and protein-tyrosine phosphatase dephosphorylates PGP to form phosphatidylglycerol (PG). Last, cardiolipin synthase catalyzes the synthesis of cardiolipin by transferring a phosphatidyl group from a second CDP-diacylglycerol to PG. It requires a divalent metal cation cofactor.

Reactions among these elements
1. Dihydroxyacetone phosphate + NADH => Glycerol 3-phosphate + NAD; catalyst: Glycerol-3-phosphate dehydrogenase [NAD(+)], cytoplasmic (GPD1)
2. Isododecanoyl-CoA + Glycerol 3-phosphate => Coenzyme A + LysoPA(i-12:0/0:0); catalyst: Glycerol-3-phosphate acyltransferase (GPAM)
3. LysoPA(i-12:0/0:0) + Anteisotridecanoyl-CoA => PA(i-12:0/a-13:0) + Coenzyme A; catalyst: 1-Acyl-sn-glycerol-3-phosphate acyltransferase epsilon (AGPAT5)
4. Cytidine triphosphate + PA(i-12:0/a-13:0) => Pyrophosphate + CDP-DG(i-12:0/a-13:0); catalyst: Phosphatidate cytidylyltransferase 2 (CDS2)
5. CDP-DG(i-12:0/a-13:0) + Glycerol 3-phosphate => PGP(i-12:0/a-13:0) + Cytidine monophosphate; catalyst: CDP-diacylglycerol--glycerol-3-phosphate 3-phosphatidyltransferase, mitochondrial (PGS1)

Proteins
Glycerol-3-phosphate dehydrogenase [NAD(+)], cytoplasmic (GPD1, P21695); 1-Acyl-sn-glycerol-3-phosphate acyltransferase epsilon (AGPAT5, Q9NUQ2); Phosphatidate cytidylyltransferase 2 (CDS2, O95674); CDP-diacylglycerol--glycerol-3-phosphate 3-phosphatidyltransferase, mitochondrial (PGS1, Q32NB8); Phosphatidylglycerophosphatase and protein-tyrosine phosphatase 1 (PTPMT1, Q8WUK0); Cardiolipin synthase (CRLS1, Q9UJA2); Glycerol-3-phosphate acyltransferase

Genes in the diagram
GPAM

Metabolites
Anteisotridecanoyl-CoA; CDP-DG(a-17:0/i-20:0); CDP-DG(i-12:0/a-13:0); Coenzyme A; Cytidine monophosphate; Cytidine triphosphate; Dihydroxyacetone phosphate; Glycerol 3-phosphate; Hydrogen Ion; Isododecanoyl-CoA; LysoPA(i-12:0/0:0); NAD; NADH; PA(i-12:0/a-13:0); PG(16:0/16:0); PGP(i-12:0/a-13:0); Phosphate; Pyrophosphate; Water

References
PMID 16678169, PMID 21173190, PMID 22409430, PMID 16460752, PMID 24549054, PMID 7772607, PMID 14702039, PMID 17974005